AGORA2 Catenibacterium mitsuokai DSM 15897: Purine catabolism
Organism: Catenibacterium mitsuokai DSM 15897
7 reactions and 4 genes.

- 5-amino-1-(5-phospho-D-ribosyl)imidazole-4-carboxylate + H+ => 5-amino-1-(5-phospho-D-ribosyl)imidazole + CO2 in the cytosol. 5aizc decarboxylase (EC 4.1.1.21), encoded by 451640.5.peg.2084.
- 2-deoxyadenosine + phosphate <=> 2-Deoxy-D-ribose 1-phosphate + Adenine in the cytosol. Purine-Nucleoside Phosphorylase (Deoxyadenosine) (EC 2.4.2.1), encoded by 451640.5.peg.1421 or 451640.5.peg.946.
- Deoxyguanosine + phosphate <=> 2-Deoxy-D-ribose 1-phosphate + Guanine in the cytosol. Purine-Nucleoside Phosphorylase (Deoxyguanosine) (EC 2.4.2.1, 2.4.2.4), encoded by 451640.5.peg.1421 or 451640.5.peg.946.
- Deoxyinosine + phosphate <=> 2-Deoxy-D-ribose 1-phosphate + Hypoxanthine in the cytosol. Purine-Nucleoside Phosphorylase (Deoxyinosine) (EC 2.4.2.1, 2.4.2.4), encoded by 451640.5.peg.1421 or 451640.5.peg.946.
- Inosine + phosphate <=> Hypoxanthine + alpha-D-Ribose 1-phosphate in the cytosol. Purine-Nucleoside Phosphorylase (Inosine) (EC 2.4.2.1, 2.4.2.15), encoded by 451640.5.peg.1421 or 451640.5.peg.946.
- Guanosine + phosphate <=> Guanine + alpha-D-Ribose 1-phosphate in the cytosol. Purine-Nucleoside Phosphorylase (Guanosine) (EC 2.4.2.1, 2.4.2.15), encoded by 451640.5.peg.1421 or 451640.5.peg.946.
- 5-Phospho-alpha-D-ribose 1-diphosphate + Xanthine => Diphosphate + Xanthosine 5-phosphate in the cytosol. xanthine phosphoribosyltransferase (EC 2.4.2.22, 2.4.2.8), encoded by 451640.5.413.peg.